Phosphatidylcholine Biosynthesis PC(20:5(5Z,8Z,11Z,14Z,17Z)/14:1(9Z)) (PW132798)

Organism: Mus musculus
Category: Metabolic
Propagated by homology from PW015638

Reactions among these elements:
1. Ethanolamine + Adenosine triphosphate => O-Phosphoethanolamine + Adenosine diphosphate + Hydrogen Ion; catalyst: Choline/ethanolamine kinase (Chka)
2. Cytidine triphosphate + O-Phosphoethanolamine => Pyrophosphate + CDP-ethanolamine; catalyst: Ethanolamine-phosphate cytidylyltransferase (Pcyt2)
3. CDP-ethanolamine + DG(20:5(5Z,8Z,11Z,14Z,17Z)/14:1(9Z)/0:0) => Cytidine monophosphate + PE(20:5(5Z,8Z,11Z,14Z,17Z)/14:1(9Z)); catalyst: Choline/ethanolaminephosphotransferase
4. S-Adenosylmethionine + PE(20:5(5Z,8Z,11Z,14Z,17Z)/14:1(9Z)) => S-Adenosylhomocysteine + PE-NMe(20:5(5Z,8Z,11Z,14Z,17Z)/14:1(9Z)); catalyst: Phosphatidylethanolamine N-methyltransferase
5. PE-NMe(20:5(5Z,8Z,11Z,14Z,17Z)/14:1(9Z)) + S-Adenosylmethionine => PE-NMe2(20:5(5Z,8Z,11Z,14Z,17Z)/14:1(9Z)) + S-Adenosylhomocysteine; catalyst: Phosphatidylethanolamine N-methyltransferase
6. S-Adenosylmethionine + PE-NMe2(20:5(5Z,8Z,11Z,14Z,17Z)/14:1(9Z)) => S-Adenosylhomocysteine + PC(20:5(5Z,8Z,11Z,14Z,17Z)/14:1(9Z)); catalyst: Phosphatidylethanolamine N-methyltransferase
7. Choline + Adenosine triphosphate => Phosphorylcholine + Adenosine diphosphate; catalyst: Choline/ethanolamine kinase (Chka)
8. Phosphorylcholine + Cytidine triphosphate + Hydrogen Ion => CDP-Choline + Pyrophosphate; catalyst: Choline-phosphate cytidylyltransferase (Pcyt1a)
9. CDP-Choline + DG(20:5(5Z,8Z,11Z,14Z,17Z)/14:1(9Z)/0:0) => Cytidine monophosphate + Hydrogen Ion + PC(20:5(5Z,8Z,11Z,14Z,17Z)/14:1(9Z)); catalyst: Choline/ethanolaminephosphotransferase
10. PS(20:5(5Z,8Z,11Z,14Z,17Z)/14:1(9Z)) => PE(20:5(5Z,8Z,11Z,14Z,17Z)/14:1(9Z)) + Carbon dioxide; catalyst: Phosphatidylserine decarboxylase

Proteins:
Ethanolamine-phosphate cytidylyltransferase (Pcyt2, Q922E4); Phosphatidylethanolamine N-methyltransferase (Pemt, Q61907); Phosphatidylethanolamine N-methyltransferase (Pemt, Q8R0I1); Choline-phosphate cytidylyltransferase; Choline/ethanolamine kinase; Choline/EthanolaminePhosphoTransferase

Genes in the diagram:
Chka, Cept1

Metabolites:
Adenosine diphosphate; Adenosine triphosphate; Carbon dioxide; CDP-Choline; CDP-ethanolamine; Choline; Cytidine monophosphate; Cytidine triphosphate; DG(20:5(5Z,8Z,11Z,14Z,17Z)/14:1(9Z)/0:0); Ethanolamine; Hydrogen Ion; O-Phosphoethanolamine; PC(20:5(5Z,8Z,11Z,14Z,17Z)/14:1(9Z)); PE(20:5(5Z,8Z,11Z,14Z,17Z)/14:1(9Z)); PE-NMe(20:5(5Z,8Z,11Z,14Z,17Z)/14:1(9Z)); PE-NMe2(20:5(5Z,8Z,11Z,14Z,17Z)/14:1(9Z)); Phosphorylcholine; PS(20:5(5Z,8Z,11Z,14Z,17Z)/14:1(9Z)); Pyrophosphate; S-Adenosylhomocysteine; S-Adenosylmethionine

Description:
Phosphatidylcholines (PC) are a class of phospholipids that incorporate a phosphocholine headgroup into a diacylglycerol backbone. They are the most abundant phospholipid in eukaryotic cell membranes and has both structural and signalling roles. In eukaryotes, there exist two phosphatidylcholine biosynthesis pathways: the Kennedy pathway and the methylation pathway. The Kennedy pathway begins with the direct phosphorylation of free choline into phosphocholine followed by conversion into CDP-choline and subsequently phosphatidylcholine. It is the major synthesis route in animals. The methylation pathway involves the 3 successive methylations of phosphatidylethanolamine to form phosphatidylcholine. The first reaction of the Kennedy pathway involves the cytosol-localized enzyme choline/ethanolamine kinase catalyzing the conversion of choline into phosphocholine. Second, choline-phosphate cytidylyltransferase, localized to the endoplasmic reticulum membrane, catalyzes the conversion of phosphocholine to CDP-choline. Last, choline/ethanolaminephosphotransferase catalyzes phosphatidylcholine biosynthesis from CDP-choline. It requires either magnesium or manganese ions as cofactors. A parallel Kennedy pathway forms phosphatidylethanolamine from ethanolamine - the only difference being a different enzyme, ethanolamine-phosphate cytidylyltransferase, catalyzing the second step. Phosphatidylethanolamine is also synthesized from phosphatidylserine in the mitochondrial membrane by phosphatidylserine decarboxylase. Phosphatidylethanolamine funnels into the methylation pathway in which phosphatidylethanolamine N-methyltransferase (PEMT) then catalyzes three sequential N-methylation steps to convert phosphatidylethanolamine to phosphatidylcholine. PEMT uses S-adenosyl-L-methionine as a methyl donor.